408139.4 (emmamglass/ProbioticsAndWomensHealth): Steroid degradation
Organism: Leptospira kmetyi
3 reactions and 8 genes.
The model file names no subsystems; reactions are grouped by the subsystem or pathway that their identifiers have in BiGG, VMH, KEGG or MetaCyc, so a group may be only a fragment of its pathway.
The model names genes by KEGG entries, such as lkm:EFP84_09410. These are probably homologs, not this organism's own genes.

1. Cholesterol:oxygen oxidoreductase, EC 1.1.3.6
   Cholesterol + O2 → Cholestenone + H2O2  (cytosol)
   Genes: lkm:EFP84_09410 or lkm:EFP84_09425 or lkm:EFP84_09405 or lkm:EFP84_06795 or lkm:EFP84_10405

2. Cholesterol:Nad+ 3-Oxidoreductase, EC 1.1.1.145, 5.3.3.1
   NAD + Cholesterol ⇌ NADH + H+ + Cholestenone  (cytosol)
   Genes: kbs:EPA93_33540 or mye:AB431_06460

3. 3-Hydroxy-9,10-Secoandrosta-1,3,5(10)-Triene-9,17-Dione,Fmnh2:Oxygen Oxidoreductase, EC 1.14.14.12
   3-HSA + O2 + FMNH2 → 3,4-Dihydroxy-9,10-secoandrosta-1,3,5(10)-triene-9,17-dione + H2O + FMN  (cytosol)
   Genes: nah:F5544_02625